Cysteine and methionine metabolism in an organism or community that the file does not name
Subsystem of AAA028A23_SEED_model (celawson87/reverseEcology), a genome-scale metabolic model of an organism or community that the file does not name. It holds 5 reactions and 4 genes.
The model file names no subsystems; reactions are grouped by the subsystem or pathway that their identifiers have in BiGG, VMH, KEGG or MetaCyc, so a group may be only a fragment of its pathway.

1. O-Acetyl-L-homoserine succinate-lyase (adding cysteine), EC 4.2.99.9
   O-Acetyl-L-homoserine + L-Cysteine <=> Cystathionine + Acetate  (cytosol_0)
   Genes: kb|g.261713.CDS.146

2. 5-Methyltetrahydrofolate:L-homocysteine S-methyltransferase, EC 2.1.1.14
   5-Methyltetrahydrofolate + Homocysteine <=> L-Methionine + Tetrahydrofolate  (cytosol_0)
   Genes: kb|g.261713.CDS.54

3. ATP:L-methione S-adenosyltransferase, EC 2.5.1.6
   L-Methionine + ATP + H2O => Phosphate + S-Adenosyl-L-methionine + PPi  (cytosol_0)
   Genes: kb|g.261713.CDS.32

4. L-methionine:oxidized-thioredoxin S-oxidoreductase, EC 1.8.4.13
   trdox + L-Methionine + H2O <=> L-Methionine S-oxide + trdrd  (cytosol_0)
   Genes: kb|g.261713.CDS.148

5. O-Succinyl-L-homoserine succinate-lyase (adding cysteine), EC 2.5.1.48
   H2O + O-Succinyl-L-homoserine => H+ + Succinate + NH3 + 2-Oxobutyrate  (cytosol_0)
   Genes: kb|g.261713.CDS.146

Genes: kb|g.261713.CDS.146, kb|g.261713.CDS.54, kb|g.261713.CDS.32, kb|g.261713.CDS.148